One subsystem of AGORA2 Salmonella enterica subsp enterica serovar Enteritidis str SARB17, a genome-scale metabolic model of Salmonella enterica subsp enterica serovar Enteritidis str SARB17, version 2.01: 3 reactions and 4 genes.

1. Adenine Phosphoribosyltransferase, EC 2.4.2.7, 2.4.2.8
   Adenine + 5-Phospho-alpha-D-ribose 1-diphosphate → AMP + Diphosphate  (cytosol)
   Genes: WP_000127350.1 or SEEERB17_RS36295
   Rhea 16612; KEGG R00190; MetaNetX MNXR95482

2. Guanine Phosphoribosyltransferase, EC 2.4.2.22, 2.4.2.7, 2.4.2.8
   Guanine + 5-Phospho-alpha-D-ribose 1-diphosphate → GMP + Diphosphate  (cytosol)
   Genes: SEEERB17_RS26770 or SEEERB17_RS44095
   Rhea 25427; KEGG R01229; MetaNetX MNXR100409

3. Hypoxanthine Phosphoribosyltransferase (Hypoxanthine), EC 2.4.2.8
   Hypoxanthine + 5-Phospho-alpha-D-ribose 1-diphosphate → IMP + Diphosphate  (cytosol)
   Genes: SEEERB17_RS26770
   Rhea 17976; KEGG R01132; MetaNetX MNXR100752

Subsystem: Nucleotide salvage pathway